AGORA2 Clostridium sp SY8519: Urea cycle
Organism: Clostridium sp SY8519
8 reactions and 9 genes.

1. N-acetylglutamate synthase, EC 2.3.1.1
   Acetyl-CoA + L-glutamate → N-acetyl-L-glutamate(2-) + CoA + H+  (cytosol)
   Genes: 1042156.4.2241_2.peg or 1042156.4.2242_19_1.peg or 1042156.4.2242_19_1.peg
   MetaNetX MNXR30582

2. Acetylornithine deacetylase, reversible, EC 3.5.1.14, 3.5.1.16
   N(2)-acetyl-L-ornithine + H2O ⇌ Acetate + Ornithine  (cytosol)
   Genes: 1042156.4.2244_8.peg
   MetaNetX MNXR30607

3. ornithine carbamoyltransferase, EC 2.1.3.3
   Carbamoyl phosphate + Ornithine ⇌ L-citrulline + H+ + phosphate  (cytosol)
   Genes: 1042156.4.398_21.peg or 1042156.4.781_21.peg
   MetaNetX MNXR51003

4. Ornithine Decarboxylase, EC 4.1.1.17
   H+ + Ornithine → CO2 + Putrescine  (cytosol)
   Genes: 1042156.7.peg.1203
   Rhea 22967; KEGG R00670; MetaNetX MNXR102209

5. Spermidine Synthase, EC 2.5.1.16
   S-Adenosylmethioninamine + Putrescine → 5-Methylthioadenosine + H+ + Spermidine  (cytosol)
   Genes: 1042156.7.peg.2012
   KEGG R01920; MetaNetX MNXR95860

6. N-acetyl-g-glutamyl-phosphate reductase, EC 1.2.1.38
   2-acetamido-5-oxopentanoate + NADP+ + phosphate ⇌ N-acetyl-L-gamma-glutamyl phosphate(3-) + H+ + NADPH  (cytosol)
   Genes: 1042156.4.2243_5.peg
   MetaNetX MNXR571

7. Arginase, EC 3.5.3.1
   L-arginine + H2O → Ornithine + Urea  (cytosol)
   Genes: 1042156.7.peg.51
   Rhea 20572; KEGG R00551; MetaNetX MNXR95945

8. L-Glutamate 5-Semialdehyde Dehydratase (Spontaneous)
   L-Glutamate 5-semialdehyde → 1-Pyrroline-5-carboxylate + H2O + H+  (cytosol)
   Rhea 28237; KEGG R03314; MetaNetX MNXR99897